Path2Models BMID000000140339: genome-scale metabolic model of Methanohalophilus mahii (strain ATCC 35705 / DSM 5219 / SLP)
Generated automatically from KEGG and MetaCyc with the SuBliMinaL Toolbox for the Path2Models project (PMID 24180668). The file also holds 969 placeholder transport steps without genes, one for each metabolite, which are not listed.

The model has 910 reactions, 1877 metabolites and 988 genes. Metabolites by compartment: intracellular 922, extracellular 922, biomass 33.
The model assigns no subsystems; reactions are grouped by the KEGG pathway of their KEGG reaction, so a group may be only a fragment of its pathway. Arrows are two-way because the pipeline did not curate directions.

Subsystems (reactions, genes):
- Reactions with no subsystem: 279, 287
- Purine metabolism: 64, 94
- Pyrimidine metabolism: 50, 66
- Methane metabolism: 49, 145
- Porphyrin and chlorophyll metabolism: 39, 60
- Glycolysis / Gluconeogenesis: 34, 52
- Arginine and proline metabolism: 34, 46
- Pyruvate metabolism: 33, 49
- Phenylalanine, tyrosine and tryptophan biosynthesis: 30, 43
- Aminoacyl-tRNA biosynthesis: 28, 48
- Valine, leucine and isoleucine biosynthesis: 24, 25
- Alanine, aspartate and glutamate metabolism: 23, 36
- Carbon fixation pathways in prokaryotes: 22, 48
- Cysteine and methionine metabolism: 22, 32
- Amino sugar and nucleotide sugar metabolism: 20, 26
- Citrate cycle (TCA cycle): 20, 33
- Glycine, serine and threonine metabolism: 18, 31
- Lysine biosynthesis: 18, 24
- Carbon fixation in photosynthetic organisms: 17, 29
- One carbon pool by folate: 16, 13
- Fructose and mannose metabolism: 15, 23
- Valine, leucine and isoleucine degradation: 15, 17
- Glyoxylate and dicarboxylate metabolism: 14, 17
- Terpenoid backbone biosynthesis: 14, 22
- Pantothenate and CoA biosynthesis: 14, 24
- Riboflavin metabolism: 14, 20
- Nicotinate and nicotinamide metabolism: 14, 16
- Pentose phosphate pathway: 12, 26
- Butanoate metabolism: 11, 22
- Ubiquinone and other terpenoid-quinone biosynthesis: 11, 13
- Nitrogen metabolism: 10, 15
- Glycerophospholipid metabolism: 10, 12
- Histidine metabolism: 10, 19
- Folate biosynthesis: 10, 10
- Thiamine metabolism: 9, 12
- Starch and sucrose metabolism: 8, 13
- Phenylalanine metabolism: 8, 11
- Selenocompound metabolism: 8, 7
- Galactose metabolism: 7, 10
- Tyrosine metabolism: 7, 5
- Sulfur metabolism: 6, 12
- C5-Branched dibasic acid metabolism: 6, 12
- Inositol phosphate metabolism: 5, 5
- Propanoate metabolism: 4, 7
- Glutathione metabolism: 4, 11
- Isoquinoline alkaloid biosynthesis: 4, 4
- Streptomycin biosynthesis: 4, 5
- Taurine and hypotaurine metabolism: 4, 4
- Fatty acid degradation: 3, 2
- Lysine degradation: 3, 6
- Benzoate degradation: 3, 4
- Tryptophan metabolism: 3, 3
- Glucosinolate biosynthesis: 3, 2
- Biotin metabolism: 3, 2
- D-Glutamine and D-glutamate metabolism: 3, 11
- Phenylpropanoid biosynthesis: 3, 1
- Pentose and glucuronate interconversions: 2, 4
- Synthesis and degradation of ketone bodies: 2, 2
- Novobiocin biosynthesis: 2, 5
- Tropane, piperidine and pyridine alkaloid biosynthesis: 2, 4
- Vitamin B6 metabolism: 2, 3
- N-Glycan biosynthesis: 2, 2
- Chloroalkane and chloroalkene degradation: 2, 2
- Butirosin and neomycin biosynthesis: 2, 6
- beta-Alanine metabolism: 2, 7
- Ascorbate and aldarate metabolism: 1, 2
- Fatty acid elongation: 1, 1
- Cyanoamino acid metabolism: 1, 2
- Betalain biosynthesis: 1, 1
- Benzoxazinoid biosynthesis: 1, 4
- Polyketide sugar unit biosynthesis: 1, 1
- Various types of N-glycan biosynthesis: 1, 1
- Nitrotoluene degradation: 1, 4
- Aminobenzoate degradation: 1, 1
- D-Alanine metabolism: 1, 1
- Biosynthesis of type II polyketide products: 1, 1
- Dioxin degradation: 1, 1
- Xylene degradation: 1, 1
- Chlorocyclohexane and chlorobenzene degradation: 1, 1

Biomass reaction BIOMASS_REACTION: glycine + L-tyrosine zwitterion + L-aspartate(1-) + L-lysinium(1+) + L-threonine zwitterion + L-isoleucine zwitterion + L-leucine zwitterion + L-valine zwitterion + L-argininium(1+) + L-asparagine zwitterion + glutamate(1-) + L-glutamine zwitterion + L-proline + L-histidine zwitterion + L-alanine zwitterion + L-serine + L-cysteine zwitterion + L-methionine zwitterion + L-phenylalanine + L-tryptophan zwitterion + AMP + GMP(3-) + CMP + UMP(2-) + dAMP + dGMP(2-) + dCMP(2-) + dTMP + glycogen + ATP => ADP + phosphate + biomass